A KEGG organism pathway
Organism: Microbacterium sp. SGAir0570 (Prokaryotes > Bacteria > Actinomycetota > Microbacterium)
Derived from the reference map by orthology, which does not show that the pathway is active here.

Reaction sequence 1:
(1) Pyruvate + Thiamin diphosphate => 2-(alpha-Hydroxyethyl)thiamine diphosphate. Pyruvate + Thiamin diphosphate <=> 2-(alpha-Hydroxyethyl)thiamine diphosphate + CO2 (R00014, EC 1.2.4.1). Catalysed by pyruvate dehydrogenase E1 component: aceE (C1N74_06355).
(2) 2-(alpha-Hydroxyethyl)thiamine diphosphate + Enzyme N6-(lipoyl)lysine <=> [Dihydrolipoyllysine-residue acetyltransferase] S-acetyldihydrolipoyllysine + Thiamin diphosphate (R03270, EC 1.2.4.1). Catalysed by pyruvate dehydrogenase E1 component: aceE.
(3) [Dihydrolipoyllysine-residue acetyltransferase] S-acetyldihydrolipoyllysine <=> Acetyl-CoA + Enzyme N6-(dihydrolipoyl)lysine. Acetyl-CoA + Enzyme N6-(dihydrolipoyl)lysine <=> CoA + [Dihydrolipoyllysine-residue acetyltransferase] S-acetyldihydrolipoyllysine (R02569, EC 2.3.1.12). Catalysed by pyruvate dehydrogenase E2 component (dihydrolipoyllysine-residue acetyltransferase): sucB (C1N74_06525).
* Alternative to steps 1-3: Pyruvate => Acetyl-CoA. Pyruvate + CoA + NAD+ <=> Acetyl-CoA + CO2 + NADH + H+ (R00209, EC 1.2.1.104). Catalysed by pyruvate dehydrogenase E1 component: aceE; dihydrolipoyl dehydrogenase: lpdA (C1N74_05690), lpdA (C1N74_06530); pyruvate dehydrogenase E2 component (dihydrolipoyllysine-residue acetyltransferase): sucB.
(4) Enzyme N6-(dihydrolipoyl)lysine <=> Enzyme N6-(lipoyl)lysine. Enzyme N6-(dihydrolipoyl)lysine + NAD+ <=> Enzyme N6-(lipoyl)lysine + NADH + H+ (R07618, EC 1.8.1.4). Catalysed by dihydrolipoyl dehydrogenase: lpdA.

Reaction sequence 2:
(1) Acetyl-CoA <=> Acetyl phosphate. Acetyl-CoA + Orthophosphate <=> CoA + Acetyl phosphate (R00230, EC 2.3.1.8). Catalysed by phosphate acetyltransferase: C1N74_04880.
(2) Acetyl phosphate <=> Acetate. ATP + Acetate <=> ADP + Acetyl phosphate (R00315, EC 2.7.2.1). Catalysed by acetate kinase: C1N74_04885.

Reaction sequence 3:
(1) Phosphoenolpyruvate + CO2 => Oxaloacetate. Orthophosphate + Oxaloacetate <=> H2O + Phosphoenolpyruvate + CO2 (R00345, EC 4.1.1.31). Catalysed by phosphoenolpyruvate carboxylase: C1N74_09305.
(2) Oxaloacetate <=> (S)-Malate. (S)-Malate + NAD+ <=> Oxaloacetate + NADH + H+ (R00342, EC 1.1.1.37). Catalysed by malate dehydrogenase: C1N74_01395.

Further reactions:
* Phosphoenolpyruvate => Pyruvate. ATP + Pyruvate <=> ADP + Phosphoenolpyruvate (R00200, EC 2.7.1.40). Catalysed by pyruvate kinase: pyk (C1N74_08595).
* Acetyl phosphate => Acetate. Acetyl phosphate + H2O <=> Acetate + Orthophosphate (R00317, EC 3.6.1.7). Catalysed by acylphosphatase: C1N74_04360.
* Acetyl-CoA + Formate <=> Pyruvate. Acetyl-CoA + Formate <=> CoA + Pyruvate (R00212, EC 2.3.1.54). Catalysed by formate C-acetyltransferase: pflB (C1N74_11340).
* Acetate <=> Acetyl adenylate. ATP + Acetate <=> Diphosphate + Acetyl adenylate (R00316, EC 6.2.1.1). Catalysed by acetyl-CoA synthetase: C1N74_04810, acs (C1N74_11035).
* Acetyl adenylate <=> Acetyl-CoA. Acetyl adenylate + CoA <=> AMP + Acetyl-CoA (R00236, EC 6.2.1.1). Catalysed by acetyl-CoA synthetase: C1N74_04810, acs.
* Acetyl-CoA => Acetoacetyl-CoA. 2 Acetyl-CoA <=> CoA + Acetoacetyl-CoA (R00238, EC 2.3.1.9). Catalysed by acetyl-CoA C-acetyltransferase: C1N74_07210.
* Acetyl-CoA => (S)-Malate. (S)-Malate + CoA <=> Acetyl-CoA + H2O + Glyoxylate (R00472, EC 2.3.3.9). Catalysed by malate synthase: C1N74_04260.
* Pyruvate => Oxaloacetate. ATP + Pyruvate + HCO3- <=> ADP + Orthophosphate + Oxaloacetate (R00344, EC 6.4.1.1). Catalysed by pyruvate carboxylase: C1N74_05720.
* Pyruvate => Acetate. Pyruvate + Ubiquinone + H2O <=> Acetate + Ubiquinol + CO2 (R03145, EC 1.2.5.1). Catalysed by pyruvate dehydrogenase (quinone): C1N74_04805.
* Acetyl-CoA => Malonyl-CoA. ATP + Acetyl-CoA + HCO3- <=> ADP + Orthophosphate + Malonyl-CoA (R00742, EC 6.4.1.2). Catalysed by acetyl-CoA/propionyl-CoA/long-chain acyl-CoA carboxylase, biotin carboxylase, biotin carboxyl carrier protein: C1N74_12285.
* Acetyl-CoA => alpha-Isopropylmalate. alpha-Isopropylmalate + CoA <=> Acetyl-CoA + 3-Methyl-2-oxobutanoic acid + H2O (R01213, EC 2.3.3.13). Catalysed by 2-isopropylmalate synthase: leuA (C1N74_08360), C1N74_10285.
* Phosphoenolpyruvate => Pyruvate. Nucleoside triphosphate + Pyruvate <=> NDP + Phosphoenolpyruvate (R02320, EC 2.7.1.40). Catalysed by pyruvate kinase: pyk.
* Oxaloacetate <=> Phosphoenolpyruvate. GTP + Oxaloacetate <=> GDP + Phosphoenolpyruvate + CO2 (R00431, EC 4.1.1.32). Catalysed by phosphoenolpyruvate carboxykinase (GTP): C1N74_12555.
* Oxaloacetate <=> Phosphoenolpyruvate. ITP + Oxaloacetate <=> IDP + Phosphoenolpyruvate + CO2 (R00726, EC 4.1.1.32). Catalysed by phosphoenolpyruvate carboxykinase (GTP): C1N74_12555.
* (S)-Malate <=> Fumarate. (S)-Malate <=> Fumarate + H2O (R01082, EC 4.2.1.2). Catalysed by fumarate hydratase, class II: aspA (C1N74_09175).
* (S)-Malate <=> Oxaloacetate. (S)-Malate + FAD <=> Oxaloacetate + FADH2 (R01257, EC 1.1.5.4). Catalysed by malate dehydrogenase (quinone): C1N74_11090.
* (S)-Lactate => Pyruvate. (S)-Lactate + 2 Ferricytochrome c <=> Pyruvate + 2 Ferrocytochrome c + 2 H+ (R00196, EC 1.1.2.3). Catalysed by L-lactate dehydrogenase (cytochrome): C1N74_11075.
* (S)-Lactate <=> Pyruvate. (S)-Lactate + NAD+ <=> Pyruvate + NADH + H+ (R00703, EC 1.1.1.27). Catalysed by L-lactate dehydrogenase: C1N74_14595.
* Acetaldehyde <=> Acetyl-CoA. Acetaldehyde + CoA + NAD+ <=> Acetyl-CoA + NADH + H+ (R00228, EC 1.2.1.10). Catalysed by acetaldehyde dehydrogenase / alcohol dehydrogenase: C1N74_05645.
* Acetaldehyde <=> Acetate. Acetaldehyde + NAD+ + H2O <=> Acetate + NADH + H+ (R00710, EC 1.2.1.3). Catalysed by aldehyde dehydrogenase (NAD+): C1N74_05550.
* Acetaldehyde <=> Acetate. Acetaldehyde + NADP+ + H2O <=> Acetate + NADPH + H+ (R00711, EC 1.2.1.-). Catalysed by aldehyde dehydrogenase: C1N74_15870.
* Ethanol <=> Acetaldehyde. Ethanol + NAD+ <=> Acetaldehyde + NADH + H+ (R00754, EC 1.1.1.1). Catalysed by acetaldehyde dehydrogenase / alcohol dehydrogenase: C1N74_05645; alcohol dehydrogenase, propanol-preferring: C1N74_09095.

Compounds on the reference map, across all species:
Pyruvate; Acetyl-CoA; Acetate; Oxaloacetate; Succinate; Formate; Thiamin diphosphate; Phosphoenolpyruvate; Malonyl-CoA; Acetaldehyde; Fumarate; (S)-Malate; (S)-Lactate; Acetyl phosphate; (R)-Lactate; Acetoacetyl-CoA; (S)-Lactaldehyde; Ethanol; Methylglyoxal; (R)-Lactaldehyde; (R)-2-Hydroxybutane-1,2,4-tricarboxylate; (R)-2-Ethylmalate; alpha-Isopropylmalate; Acetylenedicarboxylate; (R)-S-Lactoylglutathione; 2-Hydroxyethylenedicarboxylate; 2-(alpha-Hydroxyethyl)thiamine diphosphate; Acetyl adenylate; 2-Propylmalate; Enzyme N6-(lipoyl)lysine; Enzyme N6-(dihydrolipoyl)lysine; [Dihydrolipoyllysine-residue acetyltransferase] S-acetyldihydrolipoyllysine

The pathway described above: Pyruvate metabolism - Microbacterium sp. SGAir0570
KEGG pathway mics00620
Class: Metabolism > Carbohydrate metabolism

Modules complete in this genome:
* Phosphate acetyltransferase-acetate kinase pathway, acetyl-CoA => acetate (M00579)
* CAM (Crassulacean acid metabolism), dark (M00168)
* Pyruvate oxidation, pyruvate => acetyl-CoA (M00307)

Related pathways:
* Glycolysis / Gluconeogenesis; Citrate cycle (TCA cycle); Fatty acid biosynthesis; Alanine, aspartate and glutamate metabolism; Glycine, serine and threonine metabolism; Valine, leucine and isoleucine biosynthesis; Lysine biosynthesis; Glyoxylate and dicarboxylate metabolism; Propanoate metabolism; Butanoate metabolism; Nicotinate and nicotinamide metabolism
